draft (petemeng/metagenomics-best-practices): Pyruvate metabolism
Organism: an organism or community that the file does not name
11 reactions and 7 genes.
The model file names no subsystems; reactions are grouped by the subsystem or pathway that their identifiers have in BiGG, VMH, KEGG or MetaCyc, so a group may be only a fragment of its pathway.

- Hydroxy ethyl Thiamin diphosphate + Lipoamide <-> S-Acetyldihydrolipoamide + Thiamine diphosphate in the cytosol. 2-alpha-Hydroxyethylthiamine diphosphate lipoamide, encoded by TRUNC_070__k141_31077_37.
- L-Lactaldehyde + Nicotinamide adenine dinucleotide <-> H+ + Methylglyoxal + Nicotinamide adenine dinucleotide - reduced in the cytosol. Alcohol dehydrogenase (L-lactaldehyde) (EC 1.1.1.21, 1.1.1.6, 1.1.1.78), encoded by TRUNC_070__k141_2431_24.
- Acetol cytosol + H+ + Nicotinamide adenine dinucleotide phosphate - reduced -> (S)-Propane-1,2-diol + Nicotinamide adenine dinucleotide phosphate in the cytosol. Aldose reductase (acetol), encoded by TRUNC_070__k141_21507_90.
- Reduced glutathione + D-Lactaldehyde + Nicotinamide adenine dinucleotide <-> H+ + (R)-S-Lactoylglutathione + Nicotinamide adenine dinucleotide - reduced in the cytosol. D-Lactaldehyde NAD+ oxidoreductase (glutathione-formylating), encoded by TRUNC_070__k141_2431_24.
- D-Lactate + Nicotinamide adenine dinucleotide <-> H+ + Nicotinamide adenine dinucleotide - reduced + Pyruvate in the cytosol. D-lactate dehydrogenase (EC 1.1.1.28), encoded by TRUNC_070__k141_2431_16.
- ATP [cytosol] + H2O [cytosol] + Sodium [cytosol] -> ADP [cytosol] + H+ [cytosol] + Sodium [extracellular space] + Phosphate [cytosol]. Sodium transport out via ABC system (EC 3.6.3.15, 3.6.3.7), encoded by TRUNC_070__k141_20443_14.
- Acetate + Succinyl-CoA <-> Acetyl-CoA + Succinate in the cytosol. Succinyl-CoA:acetate CoA transferase (EC 2.8.3.18), no gene assigned.
- Acetaldehyde + Coenzyme A + Nicotinamide adenine dinucleotide <-> Acetyl-CoA + H+ + Nicotinamide adenine dinucleotide - reduced in the cytosol. Acetaldehyde dehydrogenase (acetylating) (EC 1.2.1.10), encoded by TRUNC_070__k141_21507_90.
- Acetyl-CoA + Phosphate <-> Acetyl phosphate + Coenzyme A in the cytosol. Phosphotransacetylase (EC 2.3.1.8), encoded by TRUNC_070__k141_55353_42.
- Acetaldehyde + H+ + Nicotinamide adenine dinucleotide - reduced <-> Ethanol + Nicotinamide adenine dinucleotide in the cytosol. Alcohol dehydrogenase  reverse rxn  acetaldehyde   ethanol (EC 1.1.1.1, 1.1.1.71), encoded by TRUNC_070__k141_11329_27 or TRUNC_070__k141_21507_90 or TRUNC_070__k141_2431_24.
- Ethanol + Nicotinamide adenine dinucleotide <-> Acetaldehyde + H+ + Nicotinamide adenine dinucleotide - reduced in the cytosol. Alcohol dehydrogenase (ethanol) (EC 1.1.1.1, 1.1.1.71), encoded by TRUNC_070__k141_21507_90 or TRUNC_070__k141_2431_24.

Genes: TRUNC_070__k141_21507_90, TRUNC_070__k141_31077_37, TRUNC_070__k141_2431_24, TRUNC_070__k141_11329_27, TRUNC_070__k141_2431_16, TRUNC_070__k141_20443_14, TRUNC_070__k141_55353_42